Pyruvate metabolism in Mahella australiensis 50-1 BON
Subsystem of KBase model GCF_000213255.1, a genome-scale metabolic model of Mahella australiensis 50-1 BON. It holds 7 reactions and 12 genes.
The model file names no subsystems; reactions are grouped by the subsystem or pathway that their identifiers have in BiGG, VMH, KEGG or MetaCyc, so a group may be only a fragment of its pathway.

reaction | equation | compartment | EC | gene rule | PMID
oxaloacetate carboxy-lyase (pyruvate-forming) | Oxaloacetate + H+ <-> CO2 + Pyruvate | cytosol | 1.1.1.38, 1.1.1.40, 4.1.1.112 | MAHAU_RS04810 or (MAHAU_RS04805 and MAHAU_RS00190) | -
(S)-Lactate:ferricytochrome-c 2-oxidoreductase | 2 Cytochrome c3+ + L-Lactate <-> Pyruvate + 2 H+ + 2 Cytochrome c2+ | cytosol | 1.1.2.3 | MAHAU_RS02445 | -
ATP:pyruvate,phosphate phosphotransferase | ATP + Phosphate + Pyruvate <-> PPi + AMP + Phosphoenolpyruvate + 2 H+ | cytosol | 2.7.9.1 | MAHAU_RS01380 | -
Acetyl-CoA:formate C-acetyltransferase | Acetyl-CoA + Formate <-> CoA + Pyruvate | cytosol | 2.3.1.54 | (MAHAU_RS11540 and MAHAU_RS06650) or (MAHAU_RS06660 and MAHAU_RS11535) | -
(S)-lactaldehyde:NAD+ oxidoreductase | H2O + NAD + L-Lactaldehyde <-> NADH + 2 H+ + L-Lactate | cytosol | 1.2.1.-, 1.2.1.21, 1.2.1.22 | MAHAU_RS10515 | -
(S)-Malate:NADP+ oxidoreductase(oxaloacetate-decarboxylating) | NADP + L-Malate -> NADPH + CO2 + Pyruvate | cytosol | 1.1.1.40 | MAHAU_RS08455 | -
(R)-S-Lactoylglutathione hydrolase | H2O + (R)-S-Lactoylglutathione -> GSH + H+ + D-Lactate | cytosol | 3.1.2.6 | MAHAU_RS04645 | -

Genes: MAHAU_RS04810, MAHAU_RS04805, MAHAU_RS00190, MAHAU_RS02445, MAHAU_RS10515, MAHAU_RS01380, MAHAU_RS08455, MAHAU_RS04645, MAHAU_RS11540, MAHAU_RS06650, MAHAU_RS06660, MAHAU_RS11535